# Cardiolipin Biosynthesis CL(18:1(9Z)/22:5(4Z,7Z,10Z,13Z,16Z)/14:0/20:3(11Z,14Z,17Z)) (SMP0293358, PW298984)

Organism: Mus musculus
Category: Metabolite Pathway / Metabolic
Propagated by homology from PW217612

## Reactions among these elements
1. Dihydroxyacetone phosphate + NADH => Glycerol 3-phosphate + NAD; enzyme: Glycerol-3-phosphate dehydrogenase [NAD(+)], cytoplasmic (Gpd1)
2. Oleoyl-CoA + Glycerol 3-phosphate => Coenzyme A + LysoPA(18:1(9Z)/0:0); enzyme: Glycerol-3-phosphate acyltransferase (Gpam), glycerol-3-phosphate acyltransferase
3. LysoPA(18:1(9Z)/0:0) + Osbondoyl-CoA => PA(18:1(9Z)/22:5(4Z,7Z,10Z,13Z,16Z)) + Coenzyme A; enzyme: 1-Acyl-sn-glycerol-3-phosphate acyltransferase epsilon (Agpat5)
4. Cytidine triphosphate + PA(18:1(9Z)/22:5(4Z,7Z,10Z,13Z,16Z)) => Pyrophosphate + CDP-DG(18:1(9Z)/22:5(4Z,7Z,10Z,13Z,16Z)); enzyme: Phosphatidate cytidylyltransferase 2 (Cds2)
5. CDP-DG(18:1(9Z)/22:5(4Z,7Z,10Z,13Z,16Z)) + Glycerol 3-phosphate => PGP(18:1(9Z)/22:5(4Z,7Z,10Z,13Z,16Z)) + Cytidine monophosphate; enzyme: CDP-diacylglycerol--glycerol-3-phosphate 3-phosphatidyltransferase, mitochondrial (Pgs1)

## Proteins
Glycerol-3-phosphate dehydrogenase [NAD(+)], cytoplasmic (Gpd1, P13707); Glycerol-3-phosphate dehydrogenase [NAD(+)], cytoplasmic (Gpd1, Q5DTS5); 1-Acyl-sn-glycerol-3-phosphate acyltransferase epsilon (Agpat5, Q9D1E8); 1-acyl-sn-glycerol-3-phosphate acyltransferase epsilon (Agpat5, Q8CGN6); Phosphatidate cytidylyltransferase 2 (Cds2, Q99L43); Phosphatidate cytidylyltransferase 2 (Cds2, Q6NSU1); CDP-diacylglycerol--glycerol-3-phosphate 3-phosphatidyltransferase, mitochondrial (Pgs1, Q8BHF7); CDP-diacylglycerol--glycerol-3-phosphate 3-phosphatidyltransferase, mitochondrial (Pgs1, Q8R4R7); Phosphatidylglycerophosphatase and protein-tyrosine phosphatase 1 (Ptpmt1, Q66GT5); Phosphatidylglycerophosphatase and protein-tyrosine phosphatase 1 (Ptpmt1, Q9D622); Glycerol-3-phosphate acyltransferase; Cardiolipin synthase

## Genes in the diagram
Gpam, Crls1

## Metabolites
CDP-DG(18:1(9Z)/22:5(4Z,7Z,10Z,13Z,16Z)); Coenzyme A; Cytidine monophosphate; Cytidine triphosphate; Dihydroxyacetone phosphate; Glycerol 3-phosphate; Hydrogen Ion; LysoPA(18:1(9Z)/0:0); NAD; NADH; Oleoyl-CoA; Osbondoyl-CoA; PA(18:1(9Z)/22:5(4Z,7Z,10Z,13Z,16Z)); PG(16:0/16:0); PGP(18:1(9Z)/22:5(4Z,7Z,10Z,13Z,16Z)); Phosphate; Pyrophosphate; Water

## Description
Cardiolipin (CL) is an important component of the inner mitochondrial membrane where it constitutes about 20% of the total lipid composition. It is essential for the optimal function of numerous enzymes that are involved in mitochondrial energy metabolism (Wikipedia). Cardiolipin biosynthesis occurs mainly in the mitochondria, but there also exists an alternative synthesis route for CDP-diacylglycerol that takes place in the endoplasmic reticulum. This second route may supplement this pathway. All membrane-localized enzymes are coloured dark green in the image. First, dihydroxyacetone phosphate (or glycerone phosphate) from glycolysis is used by the cytosolic enzyme glycerol-3-phosphate dehydrogenase [NAD(+)] to synthesize sn-glycerol 3-phosphate. Second, the mitochondrial outer membrane enzyme glycerol-3-phosphate acyltransferase esterifies an acyl-group to the sn-1 position of sn-glycerol 3-phosphate to form 1-acyl-sn-glycerol 3-phosphate (lysophosphatidic acid or LPA). Third, the enzyme 1-acyl-sn-glycerol-3-phosphate acyltransferase converts LPA into phosphatidic acid (PA or 1,2-diacyl-sn-glycerol 3-phosphate) by esterifying an acyl-group to the sn-2 position of the glycerol backbone. PA is then transferred to the inner mitochondrial membrane to continue cardiolipin synthesis. Fourth, magnesium-dependent phosphatidate cytidylyltransferase catalyzes the conversion of PA into CDP-diacylglycerol. Fifth, CDP-diacylglycerol--glycerol-3-phosphate 3-phosphatidyltransferase synthesizes phosphatidylglycerophosphate (PGP). Sixth, phosphatidylglycerophosphatase and protein-tyrosine phosphatase dephosphorylates PGP to form phosphatidylglycerol (PG). Last, cardiolipin synthase catalyzes the synthesis of cardiolipin by transferring a phosphatidyl group from a second CDP-diacylglycerol to PG. It requires a divalent metal cation cofactor.

## References
PMID 3027100, PMID 3755721, PMID 3015943, PMID 1721057, PMID 16682971, PMID 16141072